One subsystem of modelKMX_BGL (edkerk/pcSecYeastSpecies), a genome-scale metabolic model of an organism or community that the file does not name: 21465 reactions and 269 genes (part 73 of 97).
The model file names no subsystems; reactions are grouped by the subsystem or pathway that their identifiers have in BiGG, VMH, KEGG or MetaCyc, so a group may be only a fragment of its pathway.

15201. active diffusion: D-mannitol [c]=>[e]
   ATP [cytoplasm] + H2O [cytoplasm] + D-mannitol [cytoplasm] => H+ [cytoplasm] + ADP [cytoplasm] + phosphate [cytoplasm] + D-mannitol [extracellular]
   Genes: KLMA_20626

15202. symport: D-mannitol, H+ [e]<=>[c]
   H+ [extracellular] + D-mannitol [extracellular] => H+ [cytoplasm] + D-mannitol [cytoplasm]
   Genes: KLMA_60507

15203. active diffusion: D-mannitol [c]=>[e]
   ATP [cytoplasm] + H2O [cytoplasm] + D-mannitol [cytoplasm] => H+ [cytoplasm] + ADP [cytoplasm] + phosphate [cytoplasm] + D-mannitol [extracellular]
   Genes: KLMA_20193

15204. symport: D-mannitol, H+ [e]<=>[c]
   H+ [extracellular] + D-mannitol [extracellular] => H+ [cytoplasm] + D-mannitol [cytoplasm]
   Genes: KLMA_30607

15205. active diffusion: D-mannitol [c]=>[e]
   ATP [cytoplasm] + H2O [cytoplasm] + D-mannitol [cytoplasm] => H+ [cytoplasm] + ADP [cytoplasm] + phosphate [cytoplasm] + D-mannitol [extracellular]
   Genes: KLMA_80337

15206. symport: D-mannitol, H+ [e]<=>[c]
   H+ [extracellular] + D-mannitol [extracellular] => H+ [cytoplasm] + D-mannitol [cytoplasm]
   Genes: KLMA_60180

15207. active diffusion: D-mannitol [c]=>[e]
   ATP [cytoplasm] + H2O [cytoplasm] + D-mannitol [cytoplasm] => H+ [cytoplasm] + ADP [cytoplasm] + phosphate [cytoplasm] + D-mannitol [extracellular]
   Genes: KLMA_50550

15208. symport: D-mannitol, H+ [e]<=>[c]
   H+ [extracellular] + D-mannitol [extracellular] => H+ [cytoplasm] + D-mannitol [cytoplasm]
   Genes: KLMA_70145

15209. symport: D-mannitol, H+ [e]<=>[c]
   H+ [cytoplasm] + D-mannitol [cytoplasm] => H+ [extracellular] + D-mannitol [extracellular]
   Genes: KLMA_50362

15210. symport: D-mannitol, H+ [e]<=>[c]
   H+ [extracellular] + D-mannitol [extracellular] => H+ [cytoplasm] + D-mannitol [cytoplasm]
   Genes: KLMA_80101

15211. symport: D-mannitol, H+ [e]<=>[c]
   H+ [cytoplasm] + D-mannitol [cytoplasm] => H+ [extracellular] + D-mannitol [extracellular]
   Genes: KLMA_20402

15212. symport: D-mannitol, H+ [e]<=>[c]
   H+ [extracellular] + D-mannitol [extracellular] => H+ [cytoplasm] + D-mannitol [cytoplasm]
   Genes: KLMA_10546

15213. symport: D-mannitol, H+ [e]<=>[c]
   H+ [cytoplasm] + D-mannitol [cytoplasm] => H+ [extracellular] + D-mannitol [extracellular]
   Genes: KLMA_20580

15214. symport: D-mannitol, H+ [e]<=>[c]
   H+ [extracellular] + D-mannitol [extracellular] => H+ [cytoplasm] + D-mannitol [cytoplasm]
   Genes: KLMA_10547

15215. symport: D-mannitol, H+ [e]<=>[c]
   H+ [cytoplasm] + D-mannitol [cytoplasm] => H+ [extracellular] + D-mannitol [extracellular]
   Genes: KLMA_70050

15216. symport: D-mannitol, H+ [e]<=>[c]
   H+ [extracellular] + D-mannitol [extracellular] => H+ [cytoplasm] + D-mannitol [cytoplasm]
   Genes: KLMA_50032

15217. symport: D-mannitol, H+ [e]<=>[c]
   H+ [cytoplasm] + D-mannitol [cytoplasm] => H+ [extracellular] + D-mannitol [extracellular]
   Genes: KLMA_20830

15218. symport: D-mannitol, H+ [e]<=>[c]
   H+ [extracellular] + D-mannitol [extracellular] => H+ [cytoplasm] + D-mannitol [cytoplasm]
   Genes: KLMA_80389

15219. symport: D-mannitol, H+ [e]<=>[c]
   H+ [cytoplasm] + D-mannitol [cytoplasm] => H+ [extracellular] + D-mannitol [extracellular]
   Genes: KLMA_30010

15220. symport: D-mannitol, H+ [e]<=>[c]
   H+ [extracellular] + D-mannitol [extracellular] => H+ [cytoplasm] + D-mannitol [cytoplasm]
   Genes: KLMA_70003

15221. symport: D-mannitol, H+ [e]<=>[c]
   H+ [cytoplasm] + D-mannitol [cytoplasm] => H+ [extracellular] + D-mannitol [extracellular]
   Genes: KLMA_30728

15222. symport: D-mannitol, H+ [e]<=>[c]
   H+ [extracellular] + D-mannitol [extracellular] => H+ [cytoplasm] + D-mannitol [cytoplasm]
   Genes: KLMA_80273

15223. symport: D-mannitol, H+ [e]<=>[c]
   H+ [cytoplasm] + D-mannitol [cytoplasm] => H+ [extracellular] + D-mannitol [extracellular]
   Genes: KLMA_80005

15224. symport: D-mannitol, H+ [e]<=>[c]
   H+ [extracellular] + D-mannitol [extracellular] => H+ [cytoplasm] + D-mannitol [cytoplasm]
   Genes: KLMA_50360

15225. symport: D-mannitol, H+ [e]<=>[c]
   H+ [cytoplasm] + D-mannitol [cytoplasm] => H+ [extracellular] + D-mannitol [extracellular]
   Genes: KLMA_20638

15226. symport: D-mannitol, H+ [e]<=>[c]
   H+ [extracellular] + D-mannitol [extracellular] => H+ [cytoplasm] + D-mannitol [cytoplasm]
   Genes: KLMA_50361

15227. symport: D-mannitol, H+ [e]<=>[c]
   H+ [cytoplasm] + D-mannitol [cytoplasm] => H+ [extracellular] + D-mannitol [extracellular]
   Genes: KLMA_50363

15228. antiport: D-mannitol vs H+ [e]<=>[c]
   H+ [cytoplasm] + D-mannitol [extracellular] => D-mannitol [cytoplasm] + H+ [extracellular]
   Genes: KLMA_30001

15229. symport: D-mannitol, H+ [e]<=>[c]
   H+ [cytoplasm] + D-mannitol [cytoplasm] => H+ [extracellular] + D-mannitol [extracellular]
   Genes: KLMA_10545

15230. antiport: D-mannitol vs H+ [e]<=>[c]
   H+ [cytoplasm] + D-mannitol [extracellular] => D-mannitol [cytoplasm] + H+ [extracellular]
   Genes: KLMA_50001

15231. symport: D-mannitol, H+ [e]<=>[c]
   H+ [cytoplasm] + D-mannitol [cytoplasm] => H+ [extracellular] + D-mannitol [extracellular]
   Genes: KLMA_50364

15232. antiport: D-mannitol vs H+ [e]<=>[c]
   H+ [cytoplasm] + D-mannitol [extracellular] => D-mannitol [cytoplasm] + H+ [extracellular]
   Genes: KLMA_50327

15233. symport: D-mannitol, H+ [e]<=>[c]
   H+ [cytoplasm] + D-mannitol [cytoplasm] => H+ [extracellular] + D-mannitol [extracellular]
   Genes: KLMA_60507

15234. antiport: D-mannitol vs H+ [e]<=>[c]
   H+ [cytoplasm] + D-mannitol [extracellular] => D-mannitol [cytoplasm] + H+ [extracellular]
   Genes: KLMA_60558

15235. symport: D-mannitol, H+ [e]<=>[c]
   H+ [cytoplasm] + D-mannitol [cytoplasm] => H+ [extracellular] + D-mannitol [extracellular]
   Genes: KLMA_30607

15236. antiport: D-mannitol vs H+ [e]<=>[c]
   H+ [cytoplasm] + D-mannitol [extracellular] => D-mannitol [cytoplasm] + H+ [extracellular]
   Genes: KLMA_70001

15237. symport: D-mannitol, H+ [e]<=>[c]
   H+ [cytoplasm] + D-mannitol [cytoplasm] => H+ [extracellular] + D-mannitol [extracellular]
   Genes: KLMA_60180

15238. antiport: D-mannitol vs H+ [e]<=>[c]
   H+ [cytoplasm] + D-mannitol [extracellular] => D-mannitol [cytoplasm] + H+ [extracellular]
   Genes: KLMA_50233

15239. symport: D-mannitol, H+ [e]<=>[c]
   H+ [cytoplasm] + D-mannitol [cytoplasm] => H+ [extracellular] + D-mannitol [extracellular]
   Genes: KLMA_70145

15240. antiport: D-mannitol vs H+ [e]<=>[c]
   H+ [cytoplasm] + D-mannitol [extracellular] => D-mannitol [cytoplasm] + H+ [extracellular]
   Genes: KLMA_30276

15241. symport: D-mannitol, H+ [e]<=>[c]
   H+ [cytoplasm] + D-mannitol [cytoplasm] => H+ [extracellular] + D-mannitol [extracellular]
   Genes: KLMA_80101

15242. antiport: D-mannitol vs H+ [e]<=>[c]
   H+ [cytoplasm] + D-mannitol [extracellular] => D-mannitol [cytoplasm] + H+ [extracellular]
   Genes: KLMA_40096

15243. symport: D-mannitol, H+ [e]<=>[c]
   H+ [cytoplasm] + D-mannitol [cytoplasm] => H+ [extracellular] + D-mannitol [extracellular]
   Genes: KLMA_10546

15244. antiport: D-mannitol vs H+ [e]<=>[c]
   H+ [cytoplasm] + D-mannitol [extracellular] => D-mannitol [cytoplasm] + H+ [extracellular]
   Genes: KLMA_20544

15245. symport: D-mannitol, H+ [e]<=>[c]
   H+ [cytoplasm] + D-mannitol [cytoplasm] => H+ [extracellular] + D-mannitol [extracellular]
   Genes: KLMA_10547

15246. antiport: D-mannitol vs H+ [e]<=>[c]
   H+ [cytoplasm] + D-mannitol [extracellular] => D-mannitol [cytoplasm] + H+ [extracellular]
   Genes: KLMA_20151

15247. symport: D-mannitol, H+ [e]<=>[c]
   H+ [cytoplasm] + D-mannitol [cytoplasm] => H+ [extracellular] + D-mannitol [extracellular]
   Genes: KLMA_50032

15248. antiport: D-mannitol vs H+ [e]<=>[c]
   H+ [cytoplasm] + D-mannitol [extracellular] => D-mannitol [cytoplasm] + H+ [extracellular]
   Genes: KLMA_80174

15249. symport: D-mannitol, H+ [e]<=>[c]
   H+ [cytoplasm] + D-mannitol [cytoplasm] => H+ [extracellular] + D-mannitol [extracellular]
   Genes: KLMA_80389

15250. antiport: D-mannitol vs H+ [e]<=>[c]
   H+ [cytoplasm] + D-mannitol [extracellular] => D-mannitol [cytoplasm] + H+ [extracellular]
   Genes: KLMA_40084

15251. symport: D-mannitol, H+ [e]<=>[c]
   H+ [cytoplasm] + D-mannitol [cytoplasm] => H+ [extracellular] + D-mannitol [extracellular]
   Genes: KLMA_70003

15252. antiport: D-mannitol vs H+ [e]<=>[c]
   H+ [cytoplasm] + D-mannitol [extracellular] => D-mannitol [cytoplasm] + H+ [extracellular]
   Genes: KLMA_50139

15253. symport: D-mannitol, H+ [e]<=>[c]
   H+ [cytoplasm] + D-mannitol [cytoplasm] => H+ [extracellular] + D-mannitol [extracellular]
   Genes: KLMA_80273

15254. antiport: D-mannitol vs H+ [e]<=>[c]
   H+ [cytoplasm] + D-mannitol [extracellular] => D-mannitol [cytoplasm] + H+ [extracellular]
   Genes: KLMA_10519

15255. symport: D-mannitol, H+ [e]<=>[c]
   H+ [cytoplasm] + D-mannitol [cytoplasm] => H+ [extracellular] + D-mannitol [extracellular]
   Genes: KLMA_50360

15256. antiport: D-mannitol vs H+ [e]<=>[c]
   H+ [cytoplasm] + D-mannitol [extracellular] => D-mannitol [cytoplasm] + H+ [extracellular]
   Genes: KLMA_10008

15257. symport: D-mannitol, H+ [e]<=>[c]
   H+ [cytoplasm] + D-mannitol [cytoplasm] => H+ [extracellular] + D-mannitol [extracellular]
   Genes: KLMA_50361

15258. antiport: D-mannitol vs H+ [e]<=>[c]
   H+ [cytoplasm] + D-mannitol [extracellular] => D-mannitol [cytoplasm] + H+ [extracellular]
   Genes: KLMA_10010

15259. antiport: D-mannitol vs H+ [e]<=>[c]
   D-mannitol [cytoplasm] + H+ [extracellular] => H+ [cytoplasm] + D-mannitol [extracellular]
   Genes: KLMA_30001

15260. antiport: D-mannitol vs H+ [e]<=>[c]
   H+ [cytoplasm] + D-mannitol [extracellular] => D-mannitol [cytoplasm] + H+ [extracellular]
   Genes: KLMA_40087

15261. antiport: D-mannitol vs H+ [e]<=>[c]
   D-mannitol [cytoplasm] + H+ [extracellular] => H+ [cytoplasm] + D-mannitol [extracellular]
   Genes: KLMA_50001

15262. antiport: D-mannitol vs H+ [e]<=>[c]
   H+ [cytoplasm] + D-mannitol [extracellular] => D-mannitol [cytoplasm] + H+ [extracellular]
   Genes: KLMA_10789

15263. antiport: D-mannitol vs H+ [e]<=>[c]
   D-mannitol [cytoplasm] + H+ [extracellular] => H+ [cytoplasm] + D-mannitol [extracellular]
   Genes: KLMA_50327

15264. antiport: D-mannitol vs H+ [e]<=>[c]
   H+ [cytoplasm] + D-mannitol [extracellular] => D-mannitol [cytoplasm] + H+ [extracellular]
   Genes: KLMA_40627

15265. antiport: D-mannitol vs H+ [e]<=>[c]
   D-mannitol [cytoplasm] + H+ [extracellular] => H+ [cytoplasm] + D-mannitol [extracellular]
   Genes: KLMA_60558

15266. antiport: D-mannitol vs H+ [e]<=>[c]
   H+ [cytoplasm] + D-mannitol [extracellular] => D-mannitol [cytoplasm] + H+ [extracellular]
   Genes: KLMA_80071

15267. antiport: D-mannitol vs H+ [e]<=>[c]
   D-mannitol [cytoplasm] + H+ [extracellular] => H+ [cytoplasm] + D-mannitol [extracellular]
   Genes: KLMA_70001

15268. antiport: D-mannitol vs H+ [e]<=>[c]
   H+ [cytoplasm] + D-mannitol [extracellular] => D-mannitol [cytoplasm] + H+ [extracellular]
   Genes: KLMA_10009

15269. antiport: D-mannitol vs H+ [e]<=>[c]
   D-mannitol [cytoplasm] + H+ [extracellular] => H+ [cytoplasm] + D-mannitol [extracellular]
   Genes: KLMA_50233

15270. antiport: D-mannitol vs H+ [e]<=>[c]
   D-mannitol [cytoplasm] + H+ [extracellular] => H+ [cytoplasm] + D-mannitol [extracellular]
   Genes: KLMA_30276

15271. antiport: D-mannitol vs H+ [e]<=>[c]
   D-mannitol [cytoplasm] + H+ [extracellular] => H+ [cytoplasm] + D-mannitol [extracellular]
   Genes: KLMA_40096

15272. antiport: D-mannitol vs H+ [e]<=>[c]
   D-mannitol [cytoplasm] + H+ [extracellular] => H+ [cytoplasm] + D-mannitol [extracellular]
   Genes: KLMA_20544

15273. antiport: D-mannitol vs H+ [e]<=>[c]
   D-mannitol [cytoplasm] + H+ [extracellular] => H+ [cytoplasm] + D-mannitol [extracellular]
   Genes: KLMA_20151

15274. antiport: D-mannitol vs H+ [e]<=>[c]
   D-mannitol [cytoplasm] + H+ [extracellular] => H+ [cytoplasm] + D-mannitol [extracellular]
   Genes: KLMA_80174

15275. antiport: D-mannitol vs H+ [e]<=>[c]
   D-mannitol [cytoplasm] + H+ [extracellular] => H+ [cytoplasm] + D-mannitol [extracellular]
   Genes: KLMA_40084

15276. antiport: D-mannitol vs H+ [e]<=>[c]
   D-mannitol [cytoplasm] + H+ [extracellular] => H+ [cytoplasm] + D-mannitol [extracellular]
   Genes: KLMA_50139

15277. antiport: D-mannitol vs H+ [e]<=>[c]
   D-mannitol [cytoplasm] + H+ [extracellular] => H+ [cytoplasm] + D-mannitol [extracellular]
   Genes: KLMA_10519

15278. antiport: D-mannitol vs H+ [e]<=>[c]
   D-mannitol [cytoplasm] + H+ [extracellular] => H+ [cytoplasm] + D-mannitol [extracellular]
   Genes: KLMA_10008

15279. antiport: D-mannitol vs H+ [e]<=>[c]
   D-mannitol [cytoplasm] + H+ [extracellular] => H+ [cytoplasm] + D-mannitol [extracellular]
   Genes: KLMA_10010

15280. antiport: D-mannitol vs H+ [e]<=>[c]
   D-mannitol [cytoplasm] + H+ [extracellular] => H+ [cytoplasm] + D-mannitol [extracellular]
   Genes: KLMA_40087

15281. antiport: D-mannitol vs H+ [e]<=>[c]
   D-mannitol [cytoplasm] + H+ [extracellular] => H+ [cytoplasm] + D-mannitol [extracellular]
   Genes: KLMA_10789

15282. antiport: D-mannitol vs H+ [e]<=>[c]
   D-mannitol [cytoplasm] + H+ [extracellular] => H+ [cytoplasm] + D-mannitol [extracellular]
   Genes: KLMA_40627

15283. antiport: D-mannitol vs H+ [e]<=>[c]
   D-mannitol [cytoplasm] + H+ [extracellular] => H+ [cytoplasm] + D-mannitol [extracellular]
   Genes: KLMA_80071

15284. antiport: D-mannitol vs H+ [e]<=>[c]
   D-mannitol [cytoplasm] + H+ [extracellular] => H+ [cytoplasm] + D-mannitol [extracellular]
   Genes: KLMA_10009

15285. active diffusion: decanoate [c]=>[e]
   ATP [cytoplasm] + H2O [cytoplasm] + decanoate [cytoplasm] => H+ [cytoplasm] + ADP [cytoplasm] + phosphate [cytoplasm] + decanoate [extracellular]
   Genes: KLMA_80322

15286. active diffusion: decanoate [e]=>[c]
   H2O [extracellular] + decanoate [extracellular] + ATP [extracellular] => decanoate [cytoplasm] + H+ [extracellular] + phosphate [extracellular] + ADP [extracellular]
   Genes: KLMA_80322

15287. active diffusion: decanoate [c]=>[e]
   ATP [cytoplasm] + H2O [cytoplasm] + decanoate [cytoplasm] => H+ [cytoplasm] + ADP [cytoplasm] + phosphate [cytoplasm] + decanoate [extracellular]
   Genes: KLMA_10811

15288. active diffusion: decanoate [e]=>[c]
   H2O [extracellular] + decanoate [extracellular] + ATP [extracellular] => decanoate [cytoplasm] + H+ [extracellular] + phosphate [extracellular] + ADP [extracellular]
   Genes: KLMA_10811

15289. active diffusion: decanoate [c]=>[e]
   ATP [cytoplasm] + H2O [cytoplasm] + decanoate [cytoplasm] => H+ [cytoplasm] + ADP [cytoplasm] + phosphate [cytoplasm] + decanoate [extracellular]
   Genes: KLMA_20093

15290. active diffusion: decanoate [e]=>[c]
   H2O [extracellular] + decanoate [extracellular] + ATP [extracellular] => decanoate [cytoplasm] + H+ [extracellular] + phosphate [extracellular] + ADP [extracellular]
   Genes: KLMA_20093

15291. active diffusion: decanoate [c]=>[e]
   ATP [cytoplasm] + H2O [cytoplasm] + decanoate [cytoplasm] => H+ [cytoplasm] + ADP [cytoplasm] + phosphate [cytoplasm] + decanoate [extracellular]
   Genes: KLMA_50087

15292. active diffusion: decanoate [e]=>[c]
   H2O [extracellular] + decanoate [extracellular] + ATP [extracellular] => decanoate [cytoplasm] + H+ [extracellular] + phosphate [extracellular] + ADP [extracellular]
   Genes: KLMA_50087

15293. active diffusion: decanoate [c]=>[e]
   ATP [cytoplasm] + H2O [cytoplasm] + decanoate [cytoplasm] => H+ [cytoplasm] + ADP [cytoplasm] + phosphate [cytoplasm] + decanoate [extracellular]
   Genes: KLMA_10353

15294. active diffusion: decanoate [e]=>[c]
   H2O [extracellular] + decanoate [extracellular] + ATP [extracellular] => decanoate [cytoplasm] + H+ [extracellular] + phosphate [extracellular] + ADP [extracellular]
   Genes: KLMA_10353

15295. active diffusion: decanoate [c]=>[e]
   ATP [cytoplasm] + H2O [cytoplasm] + decanoate [cytoplasm] => H+ [cytoplasm] + ADP [cytoplasm] + phosphate [cytoplasm] + decanoate [extracellular]
   Genes: KLMA_60294

15296. active diffusion: decanoate [e]=>[c]
   H2O [extracellular] + decanoate [extracellular] + ATP [extracellular] => decanoate [cytoplasm] + H+ [extracellular] + phosphate [extracellular] + ADP [extracellular]
   Genes: KLMA_60294

15297. active diffusion: decanoate [c]=>[e]
   ATP [cytoplasm] + H2O [cytoplasm] + decanoate [cytoplasm] => H+ [cytoplasm] + ADP [cytoplasm] + phosphate [cytoplasm] + decanoate [extracellular]
   Genes: KLMA_50195

15298. active diffusion: decanoate [e]=>[c]
   H2O [extracellular] + decanoate [extracellular] + ATP [extracellular] => decanoate [cytoplasm] + H+ [extracellular] + phosphate [extracellular] + ADP [extracellular]
   Genes: KLMA_50195

15299. active diffusion: decanoate [c]=>[e]
   ATP [cytoplasm] + H2O [cytoplasm] + decanoate [cytoplasm] => H+ [cytoplasm] + ADP [cytoplasm] + phosphate [cytoplasm] + decanoate [extracellular]
   Genes: KLMA_20731

15300. active diffusion: decanoate [e]=>[c]
   H2O [extracellular] + decanoate [extracellular] + ATP [extracellular] => decanoate [cytoplasm] + H+ [extracellular] + phosphate [extracellular] + ADP [extracellular]
   Genes: KLMA_20731

15301. active diffusion: decanoate [c]=>[e]
   ATP [cytoplasm] + H2O [cytoplasm] + decanoate [cytoplasm] => H+ [cytoplasm] + ADP [cytoplasm] + phosphate [cytoplasm] + decanoate [extracellular]
   Genes: KLMA_70202

15302. active diffusion: decanoate [e]=>[c]
   H2O [extracellular] + decanoate [extracellular] + ATP [extracellular] => decanoate [cytoplasm] + H+ [extracellular] + phosphate [extracellular] + ADP [extracellular]
   Genes: KLMA_70202

15303. active diffusion: decanoate [c]=>[e]
   ATP [cytoplasm] + H2O [cytoplasm] + decanoate [cytoplasm] => H+ [cytoplasm] + ADP [cytoplasm] + phosphate [cytoplasm] + decanoate [extracellular]
   Genes: KLMA_40309

15304. active diffusion: decanoate [e]=>[c]
   H2O [extracellular] + decanoate [extracellular] + ATP [extracellular] => decanoate [cytoplasm] + H+ [extracellular] + phosphate [extracellular] + ADP [extracellular]
   Genes: KLMA_40309

15305. active diffusion: decanoate [c]=>[e]
   ATP [cytoplasm] + H2O [cytoplasm] + decanoate [cytoplasm] => H+ [cytoplasm] + ADP [cytoplasm] + phosphate [cytoplasm] + decanoate [extracellular]
   Genes: KLMA_40459

15306. active diffusion: decanoate [e]=>[c]
   H2O [extracellular] + decanoate [extracellular] + ATP [extracellular] => decanoate [cytoplasm] + H+ [extracellular] + phosphate [extracellular] + ADP [extracellular]
   Genes: KLMA_40459

15307. active diffusion: decanoate [c]=>[e]
   ATP [cytoplasm] + H2O [cytoplasm] + decanoate [cytoplasm] => H+ [cytoplasm] + ADP [cytoplasm] + phosphate [cytoplasm] + decanoate [extracellular]
   Genes: KLMA_30456

15308. active diffusion: decanoate [e]=>[c]
   H2O [extracellular] + decanoate [extracellular] + ATP [extracellular] => decanoate [cytoplasm] + H+ [extracellular] + phosphate [extracellular] + ADP [extracellular]
   Genes: KLMA_30456

15309. active diffusion: decanoate [c]=>[e]
   ATP [cytoplasm] + H2O [cytoplasm] + decanoate [cytoplasm] => H+ [cytoplasm] + ADP [cytoplasm] + phosphate [cytoplasm] + decanoate [extracellular]
   Genes: KLMA_40511

15310. active diffusion: decanoate [e]=>[c]
   H2O [extracellular] + decanoate [extracellular] + ATP [extracellular] => decanoate [cytoplasm] + H+ [extracellular] + phosphate [extracellular] + ADP [extracellular]
   Genes: KLMA_40511

15311. active diffusion: decanoate [c]=>[e]
   ATP [cytoplasm] + H2O [cytoplasm] + decanoate [cytoplasm] => H+ [cytoplasm] + ADP [cytoplasm] + phosphate [cytoplasm] + decanoate [extracellular]
   Genes: KLMA_60198

15312. active diffusion: decanoate [e]=>[c]
   H2O [extracellular] + decanoate [extracellular] + ATP [extracellular] => decanoate [cytoplasm] + H+ [extracellular] + phosphate [extracellular] + ADP [extracellular]
   Genes: KLMA_60198

15313. active diffusion: decanoate [c]=>[e]
   ATP [cytoplasm] + H2O [cytoplasm] + decanoate [cytoplasm] => H+ [cytoplasm] + ADP [cytoplasm] + phosphate [cytoplasm] + decanoate [extracellular]
   Genes: KLMA_70295

15314. active diffusion: decanoate [e]=>[c]
   H2O [extracellular] + decanoate [extracellular] + ATP [extracellular] => decanoate [cytoplasm] + H+ [extracellular] + phosphate [extracellular] + ADP [extracellular]
   Genes: KLMA_70295

15315. active diffusion: decanoate [c]=>[e]
   ATP [cytoplasm] + H2O [cytoplasm] + decanoate [cytoplasm] => H+ [cytoplasm] + ADP [cytoplasm] + phosphate [cytoplasm] + decanoate [extracellular]
   Genes: KLMA_20626

15316. active diffusion: decanoate [e]=>[c]
   H2O [extracellular] + decanoate [extracellular] + ATP [extracellular] => decanoate [cytoplasm] + H+ [extracellular] + phosphate [extracellular] + ADP [extracellular]
   Genes: KLMA_20626

15317. active diffusion: decanoate [c]=>[e]
   ATP [cytoplasm] + H2O [cytoplasm] + decanoate [cytoplasm] => H+ [cytoplasm] + ADP [cytoplasm] + phosphate [cytoplasm] + decanoate [extracellular]
   Genes: KLMA_80337

15318. active diffusion: decanoate [e]=>[c]
   H2O [extracellular] + decanoate [extracellular] + ATP [extracellular] => decanoate [cytoplasm] + H+ [extracellular] + phosphate [extracellular] + ADP [extracellular]
   Genes: KLMA_80337

15319. active diffusion: decanoate [c]=>[e]
   ATP [cytoplasm] + H2O [cytoplasm] + decanoate [cytoplasm] => H+ [cytoplasm] + ADP [cytoplasm] + phosphate [cytoplasm] + decanoate [extracellular]
   Genes: KLMA_50550

15320. active diffusion: decanoate [e]=>[c]
   H2O [extracellular] + decanoate [extracellular] + ATP [extracellular] => decanoate [cytoplasm] + H+ [extracellular] + phosphate [extracellular] + ADP [extracellular]
   Genes: KLMA_50550

15321. active diffusion: decanoate [c]=>[e]
   ATP [cytoplasm] + H2O [cytoplasm] + decanoate [cytoplasm] => H+ [cytoplasm] + ADP [cytoplasm] + phosphate [cytoplasm] + decanoate [extracellular]
   Genes: KLMA_20424

15322. active diffusion: decanoate [e]=>[c]
   H2O [extracellular] + decanoate [extracellular] + ATP [extracellular] => decanoate [cytoplasm] + H+ [extracellular] + phosphate [extracellular] + ADP [extracellular]
   Genes: KLMA_20424

15323. active diffusion: decanoate [c]=>[m]
   H2O [mitochondrion] + ATP [mitochondrion] + decanoate [cytoplasm] => H+ [mitochondrion] + ADP [mitochondrion] + phosphate [mitochondrion] + decanoate [mitochondrion]
   Genes: KLMA_10257

15324. active diffusion: decanoate [m]=>[c]
   H2O [mitochondrion] + ATP [mitochondrion] + decanoate [mitochondrion] => H+ [mitochondrion] + ADP [mitochondrion] + phosphate [mitochondrion] + decanoate [cytoplasm]
   Genes: KLMA_80322

15325. active diffusion: decanoate [c]=>[m]
   H2O [mitochondrion] + ATP [mitochondrion] + decanoate [cytoplasm] => H+ [mitochondrion] + ADP [mitochondrion] + phosphate [mitochondrion] + decanoate [mitochondrion]
   Genes: KLMA_70251

15326. active diffusion: decanoate [m]=>[c]
   H2O [mitochondrion] + ATP [mitochondrion] + decanoate [mitochondrion] => H+ [mitochondrion] + ADP [mitochondrion] + phosphate [mitochondrion] + decanoate [cytoplasm]
   Genes: KLMA_10811

15327. active diffusion: decanoate [c]=>[m]
   H2O [mitochondrion] + ATP [mitochondrion] + decanoate [cytoplasm] => H+ [mitochondrion] + ADP [mitochondrion] + phosphate [mitochondrion] + decanoate [mitochondrion]
   Genes: KLMA_40573

15328. active diffusion: decanoate [m]=>[c]
   H2O [mitochondrion] + ATP [mitochondrion] + decanoate [mitochondrion] => H+ [mitochondrion] + ADP [mitochondrion] + phosphate [mitochondrion] + decanoate [cytoplasm]
   Genes: KLMA_20093

15329. diffusion: decanoate [c]=>[e]
   decanoate [cytoplasm] => decanoate [extracellular]
   Genes: KLMA_50482

15330. active diffusion: decanoate [e]=>[c]
   ATP [cytoplasm] + H2O [cytoplasm] + decanoate [extracellular] => H+ [cytoplasm] + ADP [cytoplasm] + phosphate [cytoplasm] + decanoate [cytoplasm]
   Genes: KLMA_10257

15331. diffusion: decanoate [c]=>[e]
   decanoate [cytoplasm] => decanoate [extracellular]
   Genes: KLMA_40569

15332. active diffusion: decanoate [e]=>[c]
   ATP [cytoplasm] + H2O [cytoplasm] + decanoate [extracellular] => H+ [cytoplasm] + ADP [cytoplasm] + phosphate [cytoplasm] + decanoate [cytoplasm]
   Genes: KLMA_70251

15333. diffusion: decanoate [c]=>[e]
   decanoate [cytoplasm] => decanoate [extracellular]
   Genes: KLMA_30224

15334. active diffusion: decanoate [e]=>[c]
   ATP [cytoplasm] + H2O [cytoplasm] + decanoate [extracellular] => H+ [cytoplasm] + ADP [cytoplasm] + phosphate [cytoplasm] + decanoate [cytoplasm]
   Genes: KLMA_40573

15335. diffusion: decanoate [c]=>[e]
   decanoate [cytoplasm] => decanoate [extracellular]
   Genes: KLMA_50469

15336. diffusion: decanoate [c]=>[e]
   decanoate [extracellular] => decanoate [cytoplasm]
   Genes: KLMA_50482

15337. diffusion: decanoate [c]=>[e]
   decanoate [cytoplasm] => decanoate [extracellular]
   Genes: KLMA_20433

15338. diffusion: decanoate [c]=>[e]
   decanoate [extracellular] => decanoate [cytoplasm]
   Genes: KLMA_40569

15339. diffusion: decanoate [c]=>[m]
   decanoate [cytoplasm] => decanoate [mitochondrion]
   Genes: KLMA_60104

15340. active diffusion: decanoate [m]=>[c]
   H2O [mitochondrion] + ATP [mitochondrion] + decanoate [mitochondrion] => H+ [mitochondrion] + ADP [mitochondrion] + phosphate [mitochondrion] + decanoate [cytoplasm]
   Genes: KLMA_50087

15341. diffusion: decanoate [m]<=>[c]
   decanoate [cytoplasm] => decanoate [mitochondrion]
   Genes: KLMA_50482

15342. active diffusion: decanoate [m]=>[c]
   H2O [mitochondrion] + ATP [mitochondrion] + decanoate [mitochondrion] => H+ [mitochondrion] + ADP [mitochondrion] + phosphate [mitochondrion] + decanoate [cytoplasm]
   Genes: KLMA_10353

15343. active diffusion: decanoate [m]=>[c]
   H2O [mitochondrion] + ATP [mitochondrion] + decanoate [mitochondrion] => H+ [mitochondrion] + ADP [mitochondrion] + phosphate [mitochondrion] + decanoate [cytoplasm]
   Genes: KLMA_60294

15344. active diffusion: decanoate [m]=>[c]
   H2O [mitochondrion] + ATP [mitochondrion] + decanoate [mitochondrion] => H+ [mitochondrion] + ADP [mitochondrion] + phosphate [mitochondrion] + decanoate [cytoplasm]
   Genes: KLMA_50195

15345. active diffusion: decanoate [m]=>[c]
   H2O [mitochondrion] + ATP [mitochondrion] + decanoate [mitochondrion] => H+ [mitochondrion] + ADP [mitochondrion] + phosphate [mitochondrion] + decanoate [cytoplasm]
   Genes: KLMA_20731

15346. active diffusion: decanoate [m]=>[c]
   H2O [mitochondrion] + ATP [mitochondrion] + decanoate [mitochondrion] => H+ [mitochondrion] + ADP [mitochondrion] + phosphate [mitochondrion] + decanoate [cytoplasm]
   Genes: KLMA_70202

15347. active diffusion: decanoate [m]=>[c]
   H2O [mitochondrion] + ATP [mitochondrion] + decanoate [mitochondrion] => H+ [mitochondrion] + ADP [mitochondrion] + phosphate [mitochondrion] + decanoate [cytoplasm]
   Genes: KLMA_40309

15348. active diffusion: decanoate [m]=>[c]
   H2O [mitochondrion] + ATP [mitochondrion] + decanoate [mitochondrion] => H+ [mitochondrion] + ADP [mitochondrion] + phosphate [mitochondrion] + decanoate [cytoplasm]
   Genes: KLMA_40459

15349. active diffusion: decanoate [m]=>[c]
   H2O [mitochondrion] + ATP [mitochondrion] + decanoate [mitochondrion] => H+ [mitochondrion] + ADP [mitochondrion] + phosphate [mitochondrion] + decanoate [cytoplasm]
   Genes: KLMA_30456

15350. active diffusion: decanoate [m]=>[c]
   H2O [mitochondrion] + ATP [mitochondrion] + decanoate [mitochondrion] => H+ [mitochondrion] + ADP [mitochondrion] + phosphate [mitochondrion] + decanoate [cytoplasm]
   Genes: KLMA_40511

15351. active diffusion: decanoate [m]=>[c]
   H2O [mitochondrion] + ATP [mitochondrion] + decanoate [mitochondrion] => H+ [mitochondrion] + ADP [mitochondrion] + phosphate [mitochondrion] + decanoate [cytoplasm]
   Genes: KLMA_60198

15352. active diffusion: decanoate [m]=>[c]
   H2O [mitochondrion] + ATP [mitochondrion] + decanoate [mitochondrion] => H+ [mitochondrion] + ADP [mitochondrion] + phosphate [mitochondrion] + decanoate [cytoplasm]
   Genes: KLMA_70295

15353. active diffusion: decanoate [m]=>[c]
   H2O [mitochondrion] + ATP [mitochondrion] + decanoate [mitochondrion] => H+ [mitochondrion] + ADP [mitochondrion] + phosphate [mitochondrion] + decanoate [cytoplasm]
   Genes: KLMA_20626

15354. active diffusion: decanoate [m]=>[c]
   H2O [mitochondrion] + ATP [mitochondrion] + decanoate [mitochondrion] => H+ [mitochondrion] + ADP [mitochondrion] + phosphate [mitochondrion] + decanoate [cytoplasm]
   Genes: KLMA_80337

15355. active diffusion: decanoate [m]=>[c]
   H2O [mitochondrion] + ATP [mitochondrion] + decanoate [mitochondrion] => H+ [mitochondrion] + ADP [mitochondrion] + phosphate [mitochondrion] + decanoate [cytoplasm]
   Genes: KLMA_50550

15356. active diffusion: decanoate [m]=>[c]
   H2O [mitochondrion] + ATP [mitochondrion] + decanoate [mitochondrion] => H+ [mitochondrion] + ADP [mitochondrion] + phosphate [mitochondrion] + decanoate [cytoplasm]
   Genes: KLMA_20424

15357. diffusion: decanoate [m]<=>[c]
   decanoate [mitochondrion] => decanoate [cytoplasm]
   Genes: KLMA_50482

15358. diffusion: decanoate [m]=>[c]
   decanoate [mitochondrion] => decanoate [cytoplasm]
   Genes: KLMA_20433

15359. diffusion: decanoate [c]=>[e]
   decanoate [extracellular] => decanoate [cytoplasm]
   Genes: KLMA_30224

15360. diffusion: decanoate [c]=>[e]
   decanoate [extracellular] => decanoate [cytoplasm]
   Genes: KLMA_50469

15361. active diffusion: episterol [c]=>[e]
   ATP [cytoplasm] + H2O [cytoplasm] + episterol [cytoplasm] => H+ [cytoplasm] + ADP [cytoplasm] + phosphate [cytoplasm] + episterol [extracellular]
   Genes: KLMA_20644

15362. active diffusion: episterol [e]=>[c]
   ATP [cytoplasm] + H2O [cytoplasm] + episterol [extracellular] => H+ [cytoplasm] + ADP [cytoplasm] + phosphate [cytoplasm] + episterol [cytoplasm]
   Genes: KLMA_10655

15363. active diffusion: episterol [c]=>[e]
   ATP [cytoplasm] + H2O [cytoplasm] + episterol [cytoplasm] => H+ [cytoplasm] + ADP [cytoplasm] + phosphate [cytoplasm] + episterol [extracellular]
   Genes: KLMA_50118

15364. active diffusion: episterol [e]=>[c]
   ATP [cytoplasm] + H2O [cytoplasm] + episterol [extracellular] => H+ [cytoplasm] + ADP [cytoplasm] + phosphate [cytoplasm] + episterol [cytoplasm]
   Genes: KLMA_40244

15365. active diffusion: episterol [c]=>[e]
   ATP [cytoplasm] + H2O [cytoplasm] + episterol [cytoplasm] => H+ [cytoplasm] + ADP [cytoplasm] + phosphate [cytoplasm] + episterol [extracellular]
   Genes: KLMA_70191

15366. active diffusion: episterol [e]=>[c]
   ATP [cytoplasm] + H2O [cytoplasm] + episterol [extracellular] => H+ [cytoplasm] + ADP [cytoplasm] + phosphate [cytoplasm] + episterol [cytoplasm]
   Genes: KLMA_40245

15367. active diffusion: episterol [c]=>[e]
   ATP [cytoplasm] + H2O [cytoplasm] + episterol [cytoplasm] => H+ [cytoplasm] + ADP [cytoplasm] + phosphate [cytoplasm] + episterol [extracellular]
   Genes: KLMA_10710

15368. active diffusion: episterol [e]=>[c]
   ATP [cytoplasm] + H2O [cytoplasm] + episterol [extracellular] => H+ [cytoplasm] + ADP [cytoplasm] + phosphate [cytoplasm] + episterol [cytoplasm]
   Genes: KLMA_10653

15369. active diffusion: episterol [c]=>[e]
   ATP [cytoplasm] + H2O [cytoplasm] + episterol [cytoplasm] => H+ [cytoplasm] + ADP [cytoplasm] + phosphate [cytoplasm] + episterol [extracellular]
   Genes: KLMA_50290

15370. diffusion: episterol[c]<=>[r]
   episterol [cytoplasm] <=> episterol[endoplasmic reticulum]

15371. active diffusion: ergosta-5,7,22,24(28)-tetraen-3beta-ol [c]=>[e]
   ATP [cytoplasm] + H2O [cytoplasm] + ergosta-5,7,22,24(28)-tetraen-3beta-ol [cytoplasm] => H+ [cytoplasm] + ADP [cytoplasm] + phosphate [cytoplasm] + ergosta-5,7,22,24(28)-tetraen-3beta-ol [extracellular]
   Genes: KLMA_20644

15372. active diffusion: ergosta-5,7,22,24(28)-tetraen-3beta-ol [e]=>[c]
   ATP [cytoplasm] + H2O [cytoplasm] + ergosta-5,7,22,24(28)-tetraen-3beta-ol [extracellular] => H+ [cytoplasm] + ADP [cytoplasm] + phosphate [cytoplasm] + ergosta-5,7,22,24(28)-tetraen-3beta-ol [cytoplasm]
   Genes: KLMA_10655

15373. active diffusion: ergosta-5,7,22,24(28)-tetraen-3beta-ol [c]=>[e]
   ATP [cytoplasm] + H2O [cytoplasm] + ergosta-5,7,22,24(28)-tetraen-3beta-ol [cytoplasm] => H+ [cytoplasm] + ADP [cytoplasm] + phosphate [cytoplasm] + ergosta-5,7,22,24(28)-tetraen-3beta-ol [extracellular]
   Genes: KLMA_50118

15374. active diffusion: ergosta-5,7,22,24(28)-tetraen-3beta-ol [e]=>[c]
   ATP [cytoplasm] + H2O [cytoplasm] + ergosta-5,7,22,24(28)-tetraen-3beta-ol [extracellular] => H+ [cytoplasm] + ADP [cytoplasm] + phosphate [cytoplasm] + ergosta-5,7,22,24(28)-tetraen-3beta-ol [cytoplasm]
   Genes: KLMA_40244

15375. active diffusion: ergosta-5,7,22,24(28)-tetraen-3beta-ol [c]=>[e]
   ATP [cytoplasm] + H2O [cytoplasm] + ergosta-5,7,22,24(28)-tetraen-3beta-ol [cytoplasm] => H+ [cytoplasm] + ADP [cytoplasm] + phosphate [cytoplasm] + ergosta-5,7,22,24(28)-tetraen-3beta-ol [extracellular]
   Genes: KLMA_70191

15376. active diffusion: ergosta-5,7,22,24(28)-tetraen-3beta-ol [e]=>[c]
   ATP [cytoplasm] + H2O [cytoplasm] + ergosta-5,7,22,24(28)-tetraen-3beta-ol [extracellular] => H+ [cytoplasm] + ADP [cytoplasm] + phosphate [cytoplasm] + ergosta-5,7,22,24(28)-tetraen-3beta-ol [cytoplasm]
   Genes: KLMA_40245

15377. active diffusion: ergosta-5,7,22,24(28)-tetraen-3beta-ol [c]=>[e]
   ATP [cytoplasm] + H2O [cytoplasm] + ergosta-5,7,22,24(28)-tetraen-3beta-ol [cytoplasm] => H+ [cytoplasm] + ADP [cytoplasm] + phosphate [cytoplasm] + ergosta-5,7,22,24(28)-tetraen-3beta-ol [extracellular]
   Genes: KLMA_10710

15378. active diffusion: ergosta-5,7,22,24(28)-tetraen-3beta-ol [e]=>[c]
   ATP [cytoplasm] + H2O [cytoplasm] + ergosta-5,7,22,24(28)-tetraen-3beta-ol [extracellular] => H+ [cytoplasm] + ADP [cytoplasm] + phosphate [cytoplasm] + ergosta-5,7,22,24(28)-tetraen-3beta-ol [cytoplasm]
   Genes: KLMA_10653

15379. active diffusion: ergosta-5,7,22,24(28)-tetraen-3beta-ol [c]=>[e]
   ATP [cytoplasm] + H2O [cytoplasm] + ergosta-5,7,22,24(28)-tetraen-3beta-ol [cytoplasm] => H+ [cytoplasm] + ADP [cytoplasm] + phosphate [cytoplasm] + ergosta-5,7,22,24(28)-tetraen-3beta-ol [extracellular]
   Genes: KLMA_50290

15380. diffusion: ergosta-5,7,22,24(28)-tetraen-3beta-ol[c]<=>[r]
   ergosta-5,7,22,24(28)-tetraen-3beta-ol [cytoplasm] <=> ergosta-5,7,22,24(28)-tetraen-3beta-ol[endoplasmic reticulum]

15381. active diffusion: ergosterol [c]=>[e]
   ATP [cytoplasm] + H2O [cytoplasm] + ergosterol [cytoplasm] => H+ [cytoplasm] + ADP [cytoplasm] + phosphate [cytoplasm] + ergosterol [extracellular]
   Genes: KLMA_20644

15382. active diffusion: ergosterol [e]=>[c]
   ATP [cytoplasm] + H2O [cytoplasm] + ergosterol [extracellular] => H+ [cytoplasm] + ADP [cytoplasm] + phosphate [cytoplasm] + ergosterol [cytoplasm]
   Genes: KLMA_10655

15383. active diffusion: ergosterol [c]=>[e]
   ATP [cytoplasm] + H2O [cytoplasm] + ergosterol [cytoplasm] => H+ [cytoplasm] + ADP [cytoplasm] + phosphate [cytoplasm] + ergosterol [extracellular]
   Genes: KLMA_50118

15384. active diffusion: ergosterol [e]=>[c]
   ATP [cytoplasm] + H2O [cytoplasm] + ergosterol [extracellular] => H+ [cytoplasm] + ADP [cytoplasm] + phosphate [cytoplasm] + ergosterol [cytoplasm]
   Genes: KLMA_40244

15385. active diffusion: ergosterol [c]=>[e]
   ATP [cytoplasm] + H2O [cytoplasm] + ergosterol [cytoplasm] => H+ [cytoplasm] + ADP [cytoplasm] + phosphate [cytoplasm] + ergosterol [extracellular]
   Genes: KLMA_70191

15386. active diffusion: ergosterol [e]=>[c]
   ATP [cytoplasm] + H2O [cytoplasm] + ergosterol [extracellular] => H+ [cytoplasm] + ADP [cytoplasm] + phosphate [cytoplasm] + ergosterol [cytoplasm]
   Genes: KLMA_40245

15387. active diffusion: ergosterol [c]=>[e]
   ATP [cytoplasm] + H2O [cytoplasm] + ergosterol [cytoplasm] => H+ [cytoplasm] + ADP [cytoplasm] + phosphate [cytoplasm] + ergosterol [extracellular]
   Genes: KLMA_10710

15388. active diffusion: ergosterol [e]=>[c]
   ATP [cytoplasm] + H2O [cytoplasm] + ergosterol [extracellular] => H+ [cytoplasm] + ADP [cytoplasm] + phosphate [cytoplasm] + ergosterol [cytoplasm]
   Genes: KLMA_10653

15389. active diffusion: ergosterol [c]=>[e]
   ATP [cytoplasm] + H2O [cytoplasm] + ergosterol [cytoplasm] => H+ [cytoplasm] + ADP [cytoplasm] + phosphate [cytoplasm] + ergosterol [extracellular]
   Genes: KLMA_50290

15390. diffusion: ergosterol [e]<=>[c]
   ergosterol [extracellular] => ergosterol [cytoplasm]
   Genes: KLMA_50573

15391. diffusion: ergosterol [c]<=>[r]
   ergosterol [cytoplasm] <=> ergosterol[endoplasmic reticulum]

15392. diffusion: ergosterol [e]<=>[c]
   ergosterol [cytoplasm] => ergosterol [extracellular]
   Genes: KLMA_50573

15393. active diffusion: ethanol [c]=>[e]
   ATP [cytoplasm] + H2O [cytoplasm] + ethanol [cytoplasm] => H+ [cytoplasm] + ADP [cytoplasm] + phosphate [cytoplasm] + ethanol [extracellular]
   Genes: KLMA_20471

15394. active diffusion: ethanol [e]=>[c]
   ATP [cytoplasm] + H2O [cytoplasm] + ethanol [extracellular] => H+ [cytoplasm] + ADP [cytoplasm] + ethanol [cytoplasm] + phosphate [cytoplasm]
   Genes: KLMA_10655

15395. active diffusion: ethanol [c]=>[e]
   ATP [cytoplasm] + H2O [cytoplasm] + ethanol [cytoplasm] => H+ [cytoplasm] + ADP [cytoplasm] + phosphate [cytoplasm] + ethanol [extracellular]
   Genes: KLMA_10655

15396. active diffusion: ethanol [e]=>[c]
   ATP [cytoplasm] + H2O [cytoplasm] + ethanol [extracellular] => H+ [cytoplasm] + ADP [cytoplasm] + ethanol [cytoplasm] + phosphate [cytoplasm]
   Genes: KLMA_40244

15397. active diffusion: ethanol [c]=>[e]
   ATP [cytoplasm] + H2O [cytoplasm] + ethanol [cytoplasm] => H+ [cytoplasm] + ADP [cytoplasm] + phosphate [cytoplasm] + ethanol [extracellular]
   Genes: KLMA_40244

15398. active diffusion: ethanol [e]=>[c]
   ATP [cytoplasm] + H2O [cytoplasm] + ethanol [extracellular] => H+ [cytoplasm] + ADP [cytoplasm] + ethanol [cytoplasm] + phosphate [cytoplasm]
   Genes: KLMA_40245

15399. active diffusion: ethanol [c]=>[e]
   ATP [cytoplasm] + H2O [cytoplasm] + ethanol [cytoplasm] => H+ [cytoplasm] + ADP [cytoplasm] + phosphate [cytoplasm] + ethanol [extracellular]
   Genes: KLMA_40245

Subsystem: Transport